Glycerophospholipid metabolism in Bacillus cereus HD73 (part 1 of 2)
Subsystem of AGORA2 Bacillus cereus HD73, a genome-scale metabolic model of Bacillus cereus HD73, version 2.01. It holds 203 reactions and 87 genes.

1. 14-methyl-hexa-decanoyl-ACP[acyl-carrier-protein] transferase, EC 2.3.1.180
   14-methyl-hexa-decanoyl-ACP + CoA <-> acyl carrier protein + fa12coa,Anteiso-C17:0 CoA Anteisoheptadecanoyl-CoA  (cytosol)
   Genes: IG1_RS05405 or WP_000515905.1

2. 2-methylbutanoyl-CoA[acyl-carrier-protein] transferase, EC 2.3.1.180
   2-methylbutanoyl-CoA(4-) + acyl carrier protein <-> 2-methylbutanoyl-ACP,2-methylbutyryl-ACP + CoA  (cytosol)
   Genes: WP_000515905.1 or IG1_RS05405

3. 12-methyl-tetra-decanoyl-ACP[acyl-carrier-protein] transferase, EC 2.3.1.180
   12-methyl-tetra-decanoyl-ACP + CoA <-> acyl carrier protein + fa4coa,Anteiso-C15:0 CoA Anteisopentadecanoyl-CoA  (cytosol)
   Genes: WP_000515905.1 or IG1_RS05405

4. 2-methylpropionyl-CoA[acyl-carrier-protein] transferase, EC 2.3.1.180
   acyl carrier protein + isobutyryl-CoA(4-) <-> 2-methylpropionyl-ACP,isobutyryl-ACP + CoA  (cytosol)
   Genes: WP_000515905.1 or IG1_RS05405

5. 14-methyl-pentadecanoyl-ACP[acyl-carrier-protein] transferase, EC 2.3.1.180
   14-methyl-pentadecanoyl-ACP + CoA <-> acyl carrier protein + fa6coa,Iso-C16:0 CoA Isohexadecanoyl-CoA  (cytosol)
   Genes: WP_000515905.1 or IG1_RS05405

6. 15-methyl-hexa-decanoyl-ACP[acyl-carrier-protein] transferase, EC 2.3.1.180
   15-methyl-hexa-decanoyl-ACP + CoA <-> acyl carrier protein + fa11coa, Iso-C17:0 CoA Isoheptadecanoyl-CoA  (cytosol)
   Genes: IG1_RS05405 or WP_000515905.1

7. 13-methyl-tetra-decanoyl-ACP[acyl-carrier-protein] transferase, EC 2.3.1.180
   13-methyl-tetra-decanoyl-ACP + CoA <-> acyl carrier protein + fa3coa,Iso-C15:0 CoA Isopentadecanoyl-CoA  (cytosol)
   Genes: IG1_RS05405 or WP_000515905.1

8. 12-methyl-tridecanoyl-ACP[acyl-carrier-protein] transferase, EC 2.3.1.180
   12-methyl-tridecanoyl-ACP + CoA <-> acyl carrier protein + fa1coa,Iso-C14:0 CoA Isotetradecanoyl-CoA  (cytosol)
   Genes: IG1_RS05405 or WP_000515905.1

9. 3-methylbutanoyl-CoA[acyl-carrier-protein] transferase, EC 2.3.1.180
   acyl carrier protein + Isovaleryl-CoA <-> 3-methylbutanoyl-ACP,isovaleryl-ACP + CoA  (cytosol)
   Genes: IG1_RS05405 or WP_000515905.1

10. hexadecanoyl-ACP[acyl-carrier-protein] transferase, EC 2.3.1.180
   CoA + Palmitoyl-ACP (n-C16:0ACP) <-> acyl carrier protein + Palmitoyl-CoA (n-C16:0CoA)  (cytosol)
   Genes: IG1_RS05405 or WP_000515905.1

11. stearyl-ACP[acyl-carrier-protein] transferase, EC 2.3.1.180
   CoA + Octadecanoyl-ACP (n-C18:0ACP) <-> acyl carrier protein + Stearoyl-CoA (n-C18:0CoA)  (cytosol)
   Genes: IG1_RS05405 or WP_000515905.1

12. tetradecanoyl-ACP[acyl-carrier-protein] transferase, EC 2.3.1.180
   CoA + Myristoyl-ACP (n-C14:0ACP) <-> acyl carrier protein + Tetradecanoyl-CoA (n-C14:0CoA)  (cytosol)
   Genes: IG1_RS05405 or WP_000515905.1

13. myristoyl-1-acylglycerol-3-phosphate O-acyltransferase, EC 2.3.1.51
   1-tetradecanoyl-sn-glycerol 3-phosphate + Tetradecanoyl-CoA (n-C14:0CoA) -> CoA + 1,2-ditetradecanoyl-sn-glycerol 3-phosphate  (cytosol)
   Genes: IG1_RS27085 or WP_000616577.1 or IG1_RS17175 or WP_000277777.1

14. CDP-diacylglycerol synthetase (n-C14:0), EC 2.7.7.41
   CTP + H+ + 1,2-ditetradecanoyl-sn-glycerol 3-phosphate -> CDP-1,2-ditetradecanoylglycerol + Diphosphate  (cytosol)
   Genes: IG1_RS05560 or WP_000813592.1

15. Phosphatidylglycerol synthase (n-C14:0), EC 2.7.8.5
   CDP-1,2-ditetradecanoylglycerol + Glycerol 3-phosphate -> CMP + H+ + Phosphatidylglycerophosphate (ditetradecanoyl, n-C14:0)  (cytosol)
   Genes: IG1_RS05760 or WP_001052967.1

16. phosphatidylglycerol phosphate phosphatase (n-C14:0), EC 3.1.3.27
   H2O + Phosphatidylglycerophosphate (ditetradecanoyl, n-C14:0) -> Phosphatidylglycerol (ditetradecanoyl, n-C14:0) + phosphate  (cytosol)
   Genes: WP_000665094.1 or (IG1_RS17500 or IG1_RS13165 or IG1_RS00730)

17. myristoyl-cardiolipin synthase, EC 2.7.8.-
   2 Phosphatidylglycerol (ditetradecanoyl, n-C14:0) <-> cardiolipin (tetratetradecanoyl, n-C14:0) + Glycerol  (cytosol)
   Genes: IG1_RS22045 or IG1_RS13655 or IG1_RS23395 or IG1_RS09725 or IG1_RS10885

18. palmitoyl-cardiolipin synthase, EC 2.7.8.-
   2 Phosphatidylglycerol (dihexadecanoyl, n-C16:0) <-> cardiolipin (tetrahexadecanoyl, n-C16:0) + Glycerol  (cytosol)
   Genes: IG1_RS09725 or IG1_RS23395 or IG1_RS13655 or IG1_RS10885 or IG1_RS22045

19. stearoyl-cardiolipin synthase, EC 2.7.8.-
   2 Phosphatidylglycerol (dioctadecanoyl, n-C18:0) <-> cardiolipin (tetraoctadecanoyl, n-C18:0) + Glycerol  (cytosol)
   Genes: IG1_RS22045 or IG1_RS10885 or IG1_RS13655 or IG1_RS23395 or IG1_RS09725

20. anteisopentadecanoyl-cardiolipin synthase, EC 2.7.8.-
   2 Phosphatidylglycerol (12-methyl-tetradecanoyl, anteiso-C15) <-> cardiolipin (12-methyl-tetradecanoyl, anteiso-C15) + Glycerol  (cytosol)
   Genes: IG1_RS09725 or IG1_RS23395 or IG1_RS13655 or IG1_RS10885 or IG1_RS22045

21. anteisoheptadecanoyl-cardiolipin synthase, EC 2.7.8.-
   2 Phosphatidylglycerol (14-methyl-hexadecanoyl, anteiso-C17) <-> cardiolipin (14-methyl-hexadecanoyl, anteiso-C17) + Glycerol  (cytosol)
   Genes: IG1_RS22045 or IG1_RS10885 or IG1_RS09725 or IG1_RS23395 or IG1_RS13655

22. isotetradecanoyl-cardiolipin synthase, EC 2.7.8.-
   2 Phosphatidylglycerol (12-methyltridecanoyl, iso-C14) <-> cardiolipin (12-methyl-tridecanoyl, iso-C14) + Glycerol  (cytosol)
   Genes: IG1_RS10885 or IG1_RS23395 or IG1_RS13655 or IG1_RS09725 or IG1_RS22045

23. isopentadecanoyl-cardiolipin synthase, EC 2.7.8.-
   2 Phosphatidylglycerol (13-methyltetradecanoyl, iso-C15) <-> cardiolipin (13-methyl-tetradecanoyl, iso-C15) + Glycerol  (cytosol)
   Genes: IG1_RS22045 or IG1_RS10885 or IG1_RS09725 or IG1_RS23395 or IG1_RS13655

24. isohexadecanoyl-cardiolipin synthase, EC 2.7.8.-
   2 Phosphatidylglycerol (14-methylpentadecanoyl, iso-C16) <-> cardiolipin (14-methyl-pentadecanoyl, iso-C16) + Glycerol  (cytosol)
   Genes: IG1_RS09725 or IG1_RS23395 or IG1_RS13655 or IG1_RS10885 or IG1_RS22045

25. isoheptadecanoyl-cardiolipin synthase, EC 2.7.8.-
   2 Phosphatidylglycerol (15-methyl-hexadecanoyl, iso-C17) <-> cardiolipin (15-methyl-hexadecanoyl, iso-C17) + Glycerol  (cytosol)
   Genes: IG1_RS09725 or IG1_RS23395 or IG1_RS13655 or IG1_RS10885 or IG1_RS22045

26. Glycerol Kinase, EC 2.7.1.30
   ATP + Glycerol -> ADP + Glycerol 3-phosphate + H+  (cytosol)
   Genes: WP_000760011.1 or IG1_RS14775

27. glycerol-3-phosphate acyltransferase (C12:0), EC 2.3.1.15
   Dodecanoyl-ACP (n-C12:0ACP) + Glycerol 3-phosphate -> 1-acyl-sn-glycerol 3-phosphate(2-) + acyl carrier protein  (cytosol)
   Genes: (WP_000258974.1 or WP_000610865.1) or (IG1_RS05400 and IG1_RS06675)

28. 1-tetradecanoyl-sn-glycerol 3-phosphate O-acyltransferase (n-C12:0), EC 2.3.1.51
   1-acyl-sn-glycerol 3-phosphate(2-) + Dodecanoyl-ACP (n-C12:0ACP) -> acyl carrier protein + 1,2-didodecanoyl-sn-glycerol 3-phosphate  (cytosol)
   Genes: IG1_RS27085 or WP_000616577.1 or WP_000277777.1 or IG1_RS17175

29. CDP-diacylglycerol synthetase (n-C12:0), EC 2.7.7.41
   CTP + H+ + 1,2-didodecanoyl-sn-glycerol 3-phosphate -> CDP-1,2-didodecanoylglycerol + Diphosphate  (cytosol)
   Genes: WP_000813592.1 or IG1_RS05560

30. Phosphatidylglycerol synthase (n-C12:0), EC 2.7.8.5
   CDP-1,2-didodecanoylglycerol + Glycerol 3-phosphate -> CMP + H+ + Phosphatidylglycerophosphate (didodecanoyl, n-C12:0)  (cytosol)
   Genes: IG1_RS05760 or WP_001052967.1

31. phosphatidylglycerol phosphate phosphatase (n-C14:0), EC 3.1.3.27
   H2O + Phosphatidylglycerophosphate (didodecanoyl, n-C12:0) -> Phosphatidylglycerol (didodecanoyl, n-C12:0) + phosphate  (cytosol)
   Genes: WP_000665094.1 or (IG1_RS17500 or IG1_RS13165 or IG1_RS00730)

32. Phosphatidylserine syntase (n-C12:0), EC 2.7.8.8
   CDP-1,2-didodecanoylglycerol + L-serine -> CMP + H+ + phosphatidylserine (didodecanoyl, n-C12:0)  (cytosol)
   Genes: IG1_RS12520 or WP_000285417.1 or WP_002060853.1 or IG1_RS07270 or IG1_RS15135 or WP_000483082.1

33. Phosphatidylserine decarboxylase (n-C12:0), EC 4.1.1.65
   H+ + phosphatidylserine (didodecanoyl, n-C12:0) -> CO2 + phosphatidylethanolamine (didodecanoyl, n-C12:0)  (cytosol)
   Genes: IG1_RS02855

34. Lysophospholipase L1 (2-acylglycerophosphotidate, n-C12:0), EC 3.1.1.5
   1-acyl-sn-glycerol 3-phosphate(2-) + H2O -> laurate + Glycerol 3-phosphate + H+  (cytosol)
   Genes: IG1_RS04470 or IG1_RS10610 or IG1_RS00740 or WP_000877563.1

35. glycerol-3-phosphate acyltransferase (C14:0), EC 2.3.1.15
   Glycerol 3-phosphate + Myristoyl-ACP (n-C14:0ACP) -> 1-tetradecanoyl-sn-glycerol 3-phosphate + acyl carrier protein  (cytosol)
   Genes: (WP_000610865.1 or WP_000258974.1) or (IG1_RS06675 and IG1_RS05400)

36. 1-tetradecanoyl-sn-glycerol 3-phosphate O-acyltransferase (n-C14:0), EC 2.3.1.51
   1-tetradecanoyl-sn-glycerol 3-phosphate + Myristoyl-ACP (n-C14:0ACP) -> acyl carrier protein + 1,2-ditetradecanoyl-sn-glycerol 3-phosphate  (cytosol)
   Genes: WP_000616577.1 or WP_000277777.1 or IG1_RS17175 or IG1_RS27085

37. Lysophospholipase L1 (2-acylglycerophosphotidate, n-C14:0), EC 3.1.1.5
   1-tetradecanoyl-sn-glycerol 3-phosphate + H2O -> Glycerol 3-phosphate + H+ + tetradecanoate (n-C14:0)  (cytosol)
   Genes: IG1_RS04470 or WP_000877563.1 or IG1_RS00740 or IG1_RS10610

38. glycerol-3-phosphate acyltransferase (C14:1), EC 2.3.1.15
   Glycerol 3-phosphate + cis-tetradec-7-enoyl-[acyl-carrier protein] (n-C14:1) -> 1-tetradec-7-enoyl-sn-glycerol 3-phosphate + acyl carrier protein  (cytosol)
   Genes: (WP_000610865.1 or WP_000258974.1) or (IG1_RS05400 and IG1_RS06675)

39. 1-tetradec-7-enoyl-sn-glycerol 3-phosphate O-acyltransferase (n-C14:1), EC 2.3.1.51
   1-tetradec-7-enoyl-sn-glycerol 3-phosphate + cis-tetradec-7-enoyl-[acyl-carrier protein] (n-C14:1) -> acyl carrier protein + 1,2-ditetradec-7-enoyl-sn-glycerol 3-phosphate  (cytosol)
   Genes: WP_000616577.1 or WP_000277777.1 or IG1_RS17175 or IG1_RS27085

40. CDP-diacylglycerol synthetase (n-C14:1), EC 2.7.7.41
   CTP + H+ + 1,2-ditetradec-7-enoyl-sn-glycerol 3-phosphate -> CDP-1,2-ditetradec-7-enoylglycerol + Diphosphate  (cytosol)
   Genes: IG1_RS05560 or WP_000813592.1

41. Phosphatidylglycerol synthase (n-C14:1), EC 2.7.8.5
   CDP-1,2-ditetradec-7-enoylglycerol + Glycerol 3-phosphate -> CMP + H+ + Phosphatidylglycerophosphate (ditetradec-7-enoyl, n-C14:1)  (cytosol)
   Genes: IG1_RS05760 or WP_001052967.1

42. phosphatidylglycerol phosphate phosphatase (n-C14:1), EC 3.1.3.27
   H2O + Phosphatidylglycerophosphate (ditetradec-7-enoyl, n-C14:1) -> Phosphatidylglycerol (ditetradec-7-enoyl, n-C14:1) + phosphate  (cytosol)
   Genes: WP_000665094.1 or (IG1_RS17500 or IG1_RS13165 or IG1_RS00730)

43. Phosphatidylserine syntase (n-C14:1), EC 2.7.8.8
   CDP-1,2-ditetradec-7-enoylglycerol + L-serine -> CMP + H+ + phosphatidylserine (ditetradec-7-enoyl, n-C14:1)  (cytosol)
   Genes: IG1_RS15135 or WP_000483082.1 or IG1_RS12520 or WP_002060853.1 or IG1_RS07270 or WP_000285417.1

44. Phosphatidylserine decarboxylase (n-C14:1), EC 4.1.1.65
   H+ + phosphatidylserine (ditetradec-7-enoyl, n-C14:1) -> CO2 + phosphatidylethanolamine (ditetradec-7-enoyl, n-C14:1)  (cytosol)
   Genes: IG1_RS02855

45. Lysophospholipase L1 (2-acylglycerophosphotidate, n-C14:1), EC 3.1.1.5
   1-tetradec-7-enoyl-sn-glycerol 3-phosphate + H2O -> Glycerol 3-phosphate + H+ + tetradecenoate (n-C14:1)  (cytosol)
   Genes: WP_000877563.1 or IG1_RS00740 or IG1_RS10610 or IG1_RS04470

46. glycerol-3-phosphate acyltransferase (C16:0), EC 2.3.1.15
   Glycerol 3-phosphate + Palmitoyl-ACP (n-C16:0ACP) -> 1-hexadecanoyl-sn-glycerol 3-phosphate + acyl carrier protein  (cytosol)
   Genes: (WP_000258974.1 or WP_000610865.1) or (IG1_RS06675 and IG1_RS05400)

47. palmitoyl-1-acylglycerol-3-phosphate O-acyltransferase, EC 2.3.1.51
   1-hexadecanoyl-sn-glycerol 3-phosphate + Palmitoyl-CoA (n-C16:0CoA) -> CoA + 1,2-dihexadecanoyl-sn-glycerol 3-phosphate  (cytosol)
   Genes: WP_000616577.1 or IG1_RS17175 or WP_000277777.1 or IG1_RS27085

48. CDP-diacylglycerol synthetase (n-C16:0), EC 2.7.7.41
   CTP + H+ + 1,2-dihexadecanoyl-sn-glycerol 3-phosphate -> CDP-1,2-dihexadecanoylglycerol + Diphosphate  (cytosol)
   Genes: IG1_RS05560 or WP_000813592.1

49. Phosphatidylglycerol synthase (n-C16:0), EC 2.7.8.5
   CDP-1,2-dihexadecanoylglycerol + Glycerol 3-phosphate -> CMP + H+ + Phosphatidylglycerophosphate (dihexadecanoyl, n-C16:0)  (cytosol)
   Genes: IG1_RS05760 or WP_001052967.1

50. phosphatidylglycerol phosphate phosphatase (n-C16:0), EC 3.1.3.27
   H2O + Phosphatidylglycerophosphate (dihexadecanoyl, n-C16:0) -> Phosphatidylglycerol (dihexadecanoyl, n-C16:0) + phosphate  (cytosol)
   Genes: WP_000665094.1 or (IG1_RS13165 or IG1_RS17500 or IG1_RS00730)

51. Phosphatidylserine syntase (n-C16:0), EC 2.7.8.8
   CDP-1,2-dihexadecanoylglycerol + L-serine -> CMP + H+ + phosphatidylserine (dihexadecanoyl, n-C16:0)  (cytosol)
   Genes: IG1_RS15135 or WP_000483082.1 or IG1_RS12520 or IG1_RS07270 or WP_002060853.1 or WP_000285417.1

52. Phosphatidylserine decarboxylase (n-C16:0), EC 4.1.1.65
   H+ + phosphatidylserine (dihexadecanoyl, n-C16:0) -> CO2 + phosphatidylethanolamine (dihexadecanoyl, n-C16:0)  (cytosol)
   Genes: IG1_RS02855

53. 1-hexadecanoyl-sn-glycerol 3-phosphate O-acyltransferase (n-C16:0), EC 2.3.1.51
   1-hexadecanoyl-sn-glycerol 3-phosphate + Palmitoyl-ACP (n-C16:0ACP) -> acyl carrier protein + 1,2-dihexadecanoyl-sn-glycerol 3-phosphate  (cytosol)
   Genes: WP_000616577.1 or IG1_RS17175 or WP_000277777.1 or IG1_RS27085

54. Lysophospholipase L1 (2-acylglycerophosphotidate, n-C16:0), EC 3.1.1.5
   1-hexadecanoyl-sn-glycerol 3-phosphate + H2O -> Glycerol 3-phosphate + H+ + Hexadecanoate (n-C16:0)  (cytosol)
   Genes: IG1_RS10610 or IG1_RS00740 or WP_000877563.1 or IG1_RS04470

55. glycerol-3-phosphate acyltransferase (C16:1), EC 2.3.1.15
   Glycerol 3-phosphate + cis-hexadec-9-enoyl-[acyl-carrier protein] (n-C16:1) -> 1-hexadec-9-enoyl-sn-glycerol 3-phosphate + acyl carrier protein  (cytosol)
   Genes: (WP_000258974.1 or WP_000610865.1) or (IG1_RS05400 and IG1_RS06675)

56. 1-hexadec-7-enoyl-sn-glycerol 3-phosphate O-acyltransferase (n-C16:1), EC 2.3.1.51
   1-hexadec-9-enoyl-sn-glycerol 3-phosphate + cis-hexadec-9-enoyl-[acyl-carrier protein] (n-C16:1) -> acyl carrier protein + 1,2-dihexadec-9-enoyl-sn-glycerol 3-phosphate  (cytosol)
   Genes: IG1_RS27085 or WP_000616577.1 or IG1_RS17175 or WP_000277777.1

57. CDP-diacylglycerol synthetase (n-C16:1), EC 2.7.7.41
   CTP + H+ + 1,2-dihexadec-9-enoyl-sn-glycerol 3-phosphate -> CDP-1,2-dihexadec-9-enoylglycerol + Diphosphate  (cytosol)
   Genes: IG1_RS05560 or WP_000813592.1

58. Phosphatidylglycerol synthase (n-C16:1), EC 2.7.8.5
   CDP-1,2-dihexadec-9-enoylglycerol + Glycerol 3-phosphate -> CMP + H+ + Phosphatidylglycerophosphate (dihexadec-9-enoyl, n-C16:1)  (cytosol)
   Genes: WP_001052967.1 or IG1_RS05760

59. phosphatidylglycerol phosphate phosphatase (n-C16:1), EC 3.1.3.27
   H2O + Phosphatidylglycerophosphate (dihexadec-9-enoyl, n-C16:1) -> Phosphatidylglycerol (dihexadec-9-enoyl, n-C16:1) + phosphate  (cytosol)
   Genes: WP_000665094.1 or (IG1_RS17500 or IG1_RS13165 or IG1_RS00730)

60. Phosphatidylserine syntase (n-C16:1), EC 2.7.8.8
   CDP-1,2-dihexadec-9-enoylglycerol + L-serine -> CMP + H+ + phosphatidylserine (dihexadec-9-enoyl, n-C16:1)  (cytosol)
   Genes: IG1_RS15135 or WP_000483082.1 or IG1_RS12520 or WP_002060853.1 or IG1_RS07270 or WP_000285417.1

61. Phosphatidylserine decarboxylase (n-C16:1), EC 4.1.1.65
   H+ + phosphatidylserine (dihexadec-9-enoyl, n-C16:1) -> CO2 + phosphatidylethanolamine (dihexadec-9enoyl, n-C16:1)  (cytosol)
   Genes: IG1_RS02855

62. Lysophospholipase L1 (2-acylglycerophosphotidate, n-C16:1), EC 3.1.1.5
   1-hexadec-9-enoyl-sn-glycerol 3-phosphate + H2O -> Glycerol 3-phosphate + H+ + Hexadecenoate (n-C16:1)  (cytosol)
   Genes: IG1_RS04470 or IG1_RS10610 or IG1_RS00740 or WP_000877563.1

63. glycerol-3-phosphate acyltransferase (C18:0), EC 2.3.1.15
   Glycerol 3-phosphate + Octadecanoyl-ACP (n-C18:0ACP) -> 1-octadecanoyl-sn-glycerol 3-phosphate + acyl carrier protein  (cytosol)
   Genes: (WP_000610865.1 or WP_000258974.1) or (IG1_RS05400 and IG1_RS06675)

64. stearoyl-1-acylglycerol-3-phosphate O-acyltransferase, EC 2.3.1.51
   1-octadecanoyl-sn-glycerol 3-phosphate + Stearoyl-CoA (n-C18:0CoA) -> CoA + 1,2-dioctadecanoyl-sn-glycerol 3-phosphate  (cytosol)
   Genes: WP_000616577.1 or WP_000277777.1 or IG1_RS17175 or IG1_RS27085

65. CDP-diacylglycerol synthetase (n-C18:0), EC 2.7.7.41
   CTP + H+ + 1,2-dioctadecanoyl-sn-glycerol 3-phosphate -> CDP-1,2-dioctadecanoylglycerol + Diphosphate  (cytosol)
   Genes: WP_000813592.1 or IG1_RS05560

66. Phosphatidylglycerol synthase (n-C18:0), EC 2.7.8.5
   CDP-1,2-dioctadecanoylglycerol + Glycerol 3-phosphate -> CMP + H+ + Phosphatidylglycerophosphate (dioctadecanoyl, n-C18:0)  (cytosol)
   Genes: IG1_RS05760 or WP_001052967.1

67. phosphatidylglycerol phosphate phosphatase (n-C18:0), EC 3.1.3.27
   H2O + Phosphatidylglycerophosphate (dioctadecanoyl, n-C18:0) -> Phosphatidylglycerol (dioctadecanoyl, n-C18:0) + phosphate  (cytosol)
   Genes: WP_000665094.1 or (IG1_RS00730 or IG1_RS17500 or IG1_RS13165)

68. Phosphatidylserine syntase (n-C18:0), EC 2.7.8.8
   CDP-1,2-dioctadecanoylglycerol + L-serine -> CMP + H+ + phosphatidylserine (dioctadecanoyl, n-C18:0)  (cytosol)
   Genes: WP_002060853.1 or IG1_RS07270 or WP_000285417.1 or IG1_RS12520 or WP_000483082.1 or IG1_RS15135

69. Phosphatidylserine decarboxylase (n-C18:0), EC 4.1.1.65
   H+ + phosphatidylserine (dioctadecanoyl, n-C18:0) -> CO2 + phosphatidylethanolamine (dioctadecanoyl, n-C18:0)  (cytosol)
   Genes: IG1_RS02855

70. Phosphatidate phosphatase (n-C18:0), EC 3.1.3.4
   H2O + 1,2-dioctadecanoyl-sn-glycerol 3-phosphate -> 1,2-Diacyl-sn-glycerol (dioctadecanoyl, n-C18:0) + phosphate  (cytosol)

71. diacylglycerol kinase (n-C18:0), EC 2.7.1.107
   1,2-Diacyl-sn-glycerol (dioctadecanoyl, n-C18:0) + ATP -> ADP + H+ + 1,2-dioctadecanoyl-sn-glycerol 3-phosphate  (cytosol)
   Genes: IG1_RS03045 or WP_000977679.1 or WP_000085777.1 or WP_000715469.1

72. 1-octadecanoyl-sn-glycerol 3-phosphate O-acyltransferase (n-C18:0), EC 2.3.1.51
   1-octadecanoyl-sn-glycerol 3-phosphate + Octadecanoyl-ACP (n-C18:0ACP) -> acyl carrier protein + 1,2-dioctadecanoyl-sn-glycerol 3-phosphate  (cytosol)
   Genes: WP_000616577.1 or IG1_RS17175 or WP_000277777.1 or IG1_RS27085

73. Lysophospholipase L1 (2-acylglycerophosphotidate, n-C18:0), EC 3.1.1.5
   1-octadecanoyl-sn-glycerol 3-phosphate + H2O -> Glycerol 3-phosphate + H+ + octadecanoate (n-C18:0)  (cytosol)
   Genes: IG1_RS00740 or IG1_RS10610 or WP_000877563.1 or IG1_RS04470

74. glycerol-3-phosphate acyltransferase (C18:1), EC 2.3.1.15
   Glycerol 3-phosphate + cis-octadec-11-enoyl-[acyl-carrier protein] (n-C18:1) -> 1-octadec-11-enoyl-sn-glycerol 3-phosphate + acyl carrier protein  (cytosol)
   Genes: (WP_000258974.1 or WP_000610865.1) or (IG1_RS05400 and IG1_RS06675)

75. 1-octadec-7-enoyl-sn-glycerol 3-phosphate O-acyltransferase (n-C18:1), EC 2.3.1.51
   1-octadec-11-enoyl-sn-glycerol 3-phosphate + cis-octadec-11-enoyl-[acyl-carrier protein] (n-C18:1) -> acyl carrier protein + 1,2-dioctadec-11-enoyl-sn-glycerol 3-phosphate  (cytosol)
   Genes: IG1_RS27085 or IG1_RS17175 or WP_000277777.1 or WP_000616577.1

76. CDP-diacylglycerol synthetase (n-C18:1), EC 2.7.7.41
   CTP + H+ + 1,2-dioctadec-11-enoyl-sn-glycerol 3-phosphate -> CDP-1,2-dioctadec-11-enoylglycerol + Diphosphate  (cytosol)
   Genes: WP_000813592.1 or IG1_RS05560

77. Phosphatidylglycerol synthase (n-C18:1), EC 2.7.8.5
   CDP-1,2-dioctadec-11-enoylglycerol + Glycerol 3-phosphate -> CMP + H+ + Phosphatidylglycerophosphate (dioctadec-11-enoyl, n-C18:1)  (cytosol)
   Genes: WP_001052967.1 or IG1_RS05760

78. phosphatidylglycerol phosphate phosphatase (n-C18:1), EC 3.1.3.27
   H2O + Phosphatidylglycerophosphate (dioctadec-11-enoyl, n-C18:1) -> Phosphatidylglycerol (dioctadec-11-enoyl, n-C18:1) + phosphate  (cytosol)
   Genes: WP_000665094.1 or (IG1_RS17500 or IG1_RS13165 or IG1_RS00730)

79. Phosphatidylserine syntase (n-C18:1), EC 2.7.8.8
   CDP-1,2-dioctadec-11-enoylglycerol + L-serine -> CMP + H+ + phosphatidylserine (dioctadec-11-enoyl, n-C18:1)  (cytosol)
   Genes: WP_000483082.1 or IG1_RS15135 or WP_002060853.1 or WP_000285417.1 or IG1_RS07270 or IG1_RS12520

80. Phosphatidylserine decarboxylase (n-C18:1), EC 4.1.1.65
   H+ + phosphatidylserine (dioctadec-11-enoyl, n-C18:1) -> CO2 + phosphatidylethanolamine (dioctadec-11-enoyl, n-C18:1)  (cytosol)
   Genes: IG1_RS02855

81. Lysophospholipase L1 (2-acylglycerophosphotidate, n-C18:1), EC 3.1.1.5
   1-octadec-11-enoyl-sn-glycerol 3-phosphate + H2O -> Glycerol 3-phosphate + H+ + octadecenoate (n-C18:1)  (cytosol)
   Genes: WP_000877563.1 or IG1_RS10610 or IG1_RS00740 or IG1_RS04470

82. anteisopentadecanoyl-glycerol-3-phosphate O-acyltransferase, EC 2.3.1.15
   fa4coa,Anteiso-C15:0 CoA Anteisopentadecanoyl-CoA + Glycerol 3-phosphate + H+ -> 1-anteisopentadecanoyl-sn-glycerol 3-phosphate (12-methyl-tetradecanoyl, anteiso-C15) + CoA  (cytosol)
   Genes: (WP_000610865.1 or WP_000258974.1) or (IG1_RS06675 and IG1_RS05400)

83. anteisopentadecanoyl-1-acylglycerol-3-phosphate O-acyltransferase, EC 2.3.1.51
   1-anteisopentadecanoyl-sn-glycerol 3-phosphate (12-methyl-tetradecanoyl, anteiso-C15) + fa4coa,Anteiso-C15:0 CoA Anteisopentadecanoyl-CoA -> CoA + H+ + 1,2-dianteisopentadecanoyl-sn-glycerol 3-phosphate (12-methyl-tetradecanoyl, anteiso-C15)  (cytosol)
   Genes: IG1_RS27085 or WP_000277777.1 or IG1_RS17175 or WP_000616577.1

84. anteisopentadecanoyl-phosphatidate cytidylyltransferase, EC 2.7.7.41
   CTP + H+ + 1,2-dianteisopentadecanoyl-sn-glycerol 3-phosphate (12-methyl-tetradecanoyl, anteiso-C15) -> CDP-1,2-dianteisopentadecanoylglycerol (12-methyl-tetradecanoyl, anteiso-C15) + Diphosphate  (cytosol)
   Genes: IG1_RS05560 or WP_000813592.1

85. anteisopentadecanoyl-CDPdiacylglycerolsn-glycerol-3-phosphate 3-phosphatidyltransferase, EC 2.7.8.5
   CDP-1,2-dianteisopentadecanoylglycerol (12-methyl-tetradecanoyl, anteiso-C15) + Glycerol 3-phosphate -> CMP + H+ + Phosphatidylglycerophosphate (12-methyl-tetradecanoyl, anteiso-C15)  (cytosol)
   Genes: WP_001052967.1 or IG1_RS05760

86. anteisopentadecanoyl-Phosphatidylglycerophosphate phosphohydrolase, EC 3.1.3.27
   H2O + Phosphatidylglycerophosphate (12-methyl-tetradecanoyl, anteiso-C15) -> Phosphatidylglycerol (12-methyl-tetradecanoyl, anteiso-C15) + phosphate  (cytosol)
   Genes: WP_000665094.1 or (IG1_RS17500 or IG1_RS00730 or IG1_RS13165)

87. anteisopentadecanoyl-CDPdiacylglycerol-serine O-phosphatidyltransferase, EC 2.7.8.8
   CDP-1,2-dianteisopentadecanoylglycerol (12-methyl-tetradecanoyl, anteiso-C15) + L-serine -> CMP + H+ + Phosphatidylserine (12-methyl-tetradecanoyl, anteiso-C15)  (cytosol)
   Genes: IG1_RS15135 or WP_000483082.1 or IG1_RS12520 or WP_002060853.1 or WP_000285417.1 or IG1_RS07270

88. anteisopentadecanoyl-phosphatidylserine decarboxylase, EC 4.1.1.65
   H+ + Phosphatidylserine (12-methyl-tetradecanoyl, anteiso-C15) -> CO2 + Phosphatidylethanolamine (12-methyl-tetradecanoyl, anteiso-C15)  (cytosol)
   Genes: IG1_RS02855

89. anteisoheptadecanoyl-glycerol-3-phosphate O-acyltransferase, EC 2.3.1.15
   fa12coa,Anteiso-C17:0 CoA Anteisoheptadecanoyl-CoA + Glycerol 3-phosphate -> 1-anteisoheptadecanoyl-sn-glycerol 3-phosphate (14-methyl-hexadecanoyl, anteiso-C17) + CoA  (cytosol)
   Genes: (WP_000610865.1 or WP_000258974.1) or (IG1_RS06675 and IG1_RS05400)

90. anteisoheptadecanoyl-1-acylglycerol-3-phosphate O-acyltransferase, EC 2.3.1.51
   1-anteisoheptadecanoyl-sn-glycerol 3-phosphate (14-methyl-hexadecanoyl, anteiso-C17) + fa12coa,Anteiso-C17:0 CoA Anteisoheptadecanoyl-CoA -> CoA + 1,2-dianteisoheptadecanoyl-sn-glycerol 3-phosphate (14-methyl-hexadecanoyl, anteiso-C17)  (cytosol)
   Genes: IG1_RS27085 or WP_000616577.1 or IG1_RS17175 or WP_000277777.1

91. anteisoheptadecanoyl-phosphatidate cytidylyltransferase, EC 2.7.7.41
   CTP + H+ + 1,2-dianteisoheptadecanoyl-sn-glycerol 3-phosphate (14-methyl-hexadecanoyl, anteiso-C17) -> CDP-1,2-dianteisoheptadecanoylglycerol (14-methyl-hexadecanoyl, anteiso-C17) + Diphosphate  (cytosol)
   Genes: IG1_RS05560 or WP_000813592.1

92. anteisoheptadecanoyl-CDPdiacylglycerolsn-glycerol-3-phosphate 3-phosphatidyltransferase, EC 2.7.8.5
   CDP-1,2-dianteisoheptadecanoylglycerol (14-methyl-hexadecanoyl, anteiso-C17) + Glycerol 3-phosphate -> CMP + H+ + Phosphatidylglycerophosphate (14-methyl-hexadecanoyl, anteiso-C17)  (cytosol)
   Genes: WP_001052967.1 or IG1_RS05760

93. anteisoheptadecanoyl-Phosphatidylglycerophosphate phosphohydrolase, EC 3.1.3.27
   H2O + Phosphatidylglycerophosphate (14-methyl-hexadecanoyl, anteiso-C17) -> Phosphatidylglycerol (14-methyl-hexadecanoyl, anteiso-C17) + phosphate  (cytosol)
   Genes: WP_000665094.1 or (IG1_RS17500 or IG1_RS00730 or IG1_RS13165)

94. anteisoheptadecanoyl-CDPdiacylglycerol-serine O-phosphatidyltransferase, EC 2.7.8.8
   CDP-1,2-dianteisoheptadecanoylglycerol (14-methyl-hexadecanoyl, anteiso-C17) + L-serine -> CMP + H+ + Phosphatidylserine (14-methyl-hexadecanoyl, anteiso-C17)  (cytosol)
   Genes: IG1_RS12520 or IG1_RS07270 or WP_002060853.1 or WP_000285417.1 or IG1_RS15135 or WP_000483082.1

95. anteisoheptadecanoyl-phosphatidylserine decarboxylase, EC 4.1.1.65
   H+ + Phosphatidylserine (14-methyl-hexadecanoyl, anteiso-C17) -> CO2 + Phosphatidylethanolamine (14-methyl-hexadecanoyl, anteiso-C17)  (cytosol)
   Genes: IG1_RS02855

96. anteisoheptadecanoyl-phosphatidic acid phosphatase, EC 3.1.3.4
   H2O + 1,2-dianteisoheptadecanoyl-sn-glycerol 3-phosphate (14-methyl-hexadecanoyl, anteiso-C17) -> 1,2-Dianteisoheptadecanoyl-sn-glycerol + phosphate  (cytosol)

97. anteisoheptadecanoyl-UDP-glucosyltransferase (monoglucosyl)
   1,2-Dianteisoheptadecanoyl-sn-glycerol + UDPglucose <-> H+ + Monoglucosyl-1,2 dianteisoheptadecanoylglycerol + UDP  (cytosol)
   Genes: IG1_RS24090

98. anteisoheptadecanoyl-UDP-glucosyltransferase (diglucosyl)
   Monoglucosyl-1,2 dianteisoheptadecanoylglycerol + UDPglucose <-> Diglucosyl-1,2 dianteisoheptadecanoylglycerol + H+ + UDP  (cytosol)
   Genes: IG1_RS24090

99. anteisoheptadecanoyl-Diacylglycerol kinase, EC 2.7.1.107
   1,2-Dianteisoheptadecanoyl-sn-glycerol + ATP -> ADP + H+ + 1,2-dianteisoheptadecanoyl-sn-glycerol 3-phosphate (14-methyl-hexadecanoyl, anteiso-C17)  (cytosol)
   Genes: WP_000715469.1 or WP_000085777.1 or WP_000977679.1 or IG1_RS03045

100. isotetradecanoyl-glycerol-3-phosphate O-acyltransferase, EC 2.3.1.15
   Glycerol 3-phosphate + H+ + fa1coa,Iso-C14:0 CoA Isotetradecanoyl-CoA -> 1-isotetradecanoyl-sn-glycerol 3-phosphate (12-methyl-tridecanoyl, iso-C14) + CoA  (cytosol)
   Genes: (WP_000258974.1 or WP_000610865.1) or (IG1_RS06675 and IG1_RS05400)

101. isotetradecanoyl-1-acylglycerol-3-phosphate O-acyltransferase, EC 2.3.1.51
   1-isotetradecanoyl-sn-glycerol 3-phosphate (12-methyl-tridecanoyl, iso-C14) + fa1coa,Iso-C14:0 CoA Isotetradecanoyl-CoA -> CoA + H+ + 1,2-diisotetradecanoyl-sn-glycerol 3-phosphate (12-methyl-tridecanoyl, iso-C14)  (cytosol)
   Genes: IG1_RS27085 or WP_000277777.1 or IG1_RS17175 or WP_000616577.1

102. isotetradecanoyl-phosphatidate cytidylyltransferase, EC 2.7.7.41
   CTP + H+ + 1,2-diisotetradecanoyl-sn-glycerol 3-phosphate (12-methyl-tridecanoyl, iso-C14) -> CDP-1,2-diisotetradecanoylglycerol (12-methyl-tridecanoyl, iso-C14) + Diphosphate  (cytosol)
   Genes: IG1_RS05560 or WP_000813592.1